AGORA2 Blautia nov ERR1022275: Phenylalanine metabolism
Organism: Blautia nov ERR1022275
10 reactions and 14 genes.

reaction | equation | compartment | EC | gene rule | PMID
3-deoxy-D-arabino-heptulosonate 7-phosphate synthetase | D-Erythrose 4-phosphate + Water + Phosphoenolpyruvate → 2-Dehydro-3-deoxy-D-arabino-heptonate 7-phosphate + hydrogenphosphate | cytosol | 4.1.2.15 | unknown genes and ERR1022275.contigs.RAST.CDS.1322 | -
3-dehydroquinate synthase | 2-Dehydro-3-deoxy-D-arabino-heptonate 7-phosphate → 3-Dehydroquinate + hydrogenphosphate | cytosol | 4.2.3.4 | ERR1022275.contigs.RAST.CDS.3331 | -
3-dehydroquinate dehydratase, irreversible | 3-Dehydroquinate → 3-Dehydroshikimate + Water | cytosol | 4.2.1.10 | ERR1022275.contigs.RAST.CDS.2070 | -
shikimate dehydrogenase | 3-Dehydroshikimate + proton + Nicotinamide adenine dinucleotide phosphate - reduced ⇌ Nicotinamide adenine dinucleotide phosphate + Shikimate | cytosol | 1.1.1.25 | ERR1022275.contigs.RAST.CDS.314 or ERR1022275.contigs.RAST.CDS.2073 or ERR1022275.contigs.RAST.CDS.2069 | -
shikimate kinase | ATP + Shikimate → ADP + proton + Shikimate 5-phosphate | cytosol | 2.7.1.71 | ERR1022275.contigs.RAST.CDS.2077 or ERR1022275.contigs.RAST.CDS.803 or ERR1022275.contigs.RAST.CDS.3534 | -
3-phosphoshikimate 1-carboxyvinyltransferase | Phosphoenolpyruvate + Shikimate 5-phosphate ⇌ 5-O-(1-Carboxyvinyl)-3-phosphoshikimate + hydrogenphosphate | cytosol | 2.5.1.19 | ERR1022275.contigs.RAST.CDS.3280 | -
chorismate synthase | 5-O-(1-Carboxyvinyl)-3-phosphoshikimate → chorismate + hydrogenphosphate | cytosol | 4.2.3.5 | ERR1022275.contigs.RAST.CDS.2213 | -
L-arogenate:2-oxoglutarate aminotransferase | L-Arogenate + Oxaloacetate ⇌ L-aspartate + Prephenate | cytosol | 2.6.1.57 | ERR1022275.contigs.RAST.CDS.1916 | -
prephenate dehydratase | proton + Prephenate → Carbon dioxide + Water + keto-phenylpyruvate | cytosol | 4.2.1.51 | ERR1022275.contigs.RAST.CDS.545 | -
Phenylalanine Transaminase | 2-Oxoglutarate + L-phenylalanine ⇌ L-glutamate + keto-phenylpyruvate | cytosol | 2.6.1.1, 2.6.1.42, 2.6.1.5, 2.6.1.57, 2.6.1.58, 2.6.1.9 | ERR1022275.contigs.RAST.CDS.1916 or (ERR1022275.contigs.RAST.CDS.2132 and unknown gene) | -